Pyrimidine metabolism in Methanococcus voltae (strain ATCC BAA-1334 / A3)
Subsystem of Path2Models BMID000000141173, a genome-scale metabolic model of Methanococcus voltae (strain ATCC BAA-1334 / A3). It holds 45 reactions and 60 genes.
The model assigns no subsystems; reactions are grouped by the KEGG pathway of their KEGG reaction, so a group may be only a fragment of its pathway. Arrows are two-way because the pipeline did not curate directions.

reaction | equation | compartment | EC | gene rule | PMID
MNXR56029_i: ATP:UMP phosphotransferase | UDP + ADP <-> ATP + UMP(2-) | intracellular | 2.7.4.14, 2.7.4.22, 2.7.4.25, 2.7.4.4 | Mvol_1686 or Mvol_0662 or MetaCyc_GHV9_1075_MONOMER or MetaCyc_GHV9_1279_MONOMER or MetaCyc_GHV9_675_MONOMER or MetaCyc_GHV9_1732_MONOMER | -
MNXR56037_i: UMP:diphosphate phospho-alpha-D-ribosyltransferase | uracil + 5-phosphoribosyl diphosphate <-> diphosphate(3-) + UMP(2-) | intracellular | 2.4.2.9 | Mvol_0668 or MetaCyc_GHV9_681_MONOMER | -
MNXR55810_i: Orotidine-5'-phosphate:diphosphate phospho-alpha-D-ribosyl-transferase | orotate + 5-phosphoribosyl diphosphate <-> diphosphate(3-) + orotidine 5'-phosphate(3-) | intracellular | 2.4.2.10 | Mvol_1090 or MetaCyc_GHV9_1103_MONOMER | -
MNXR3967_i: orotidine-5'-phosphate carboxy-lyase (UMP-forming) | H(+) + orotidine 5'-phosphate(3-) <-> CO(2) + UMP(2-) | intracellular | 4.1.1.23 | Mvol_0759 or MetaCyc_GHV9_772_MONOMER | -
MNXR3875_i: Uridine 5'-monophosphate phosphohydrolase | H2O + UMP(2-) <-> uridine + phosphate | intracellular | 3.1.3.1, 3.1.3.2, 3.1.3.25, 3.1.3.31, 3.1.3.5, 3.1.4.16 | Mvol_0166 | -
MNXR56043_i: GTP:uridine 5'-phosphotransferase | H(+) + uridine + GTP <-> H(+) + GDP(2-) + UMP(2-) | intracellular | 2.7.1.48 | - | -
MNXR55181_i: GTP:cytidine 5'-phosphotransferase | H(+) + cytidine + GTP <-> H(+) + GDP(2-) + CMP | intracellular | 2.7.1.-, 2.7.1.48 | - | -
MNXR3903_i: Uridine triphosphate pyrophosphohydrolase | H(+) + diphosphate(3-) + UMP(2-) <-> UTP (3-) + H2O | intracellular | 3.1.3.31, 3.1.4.1, 3.6.1.19, 3.6.1.23, 3.6.1.8, 3.6.1.9 | Mvol_1457 | -
MNXR59158_i: UTP:RNA uridylyltransferase | diphosphate(3-) + A 3'-phosphopolynucleotide <-> UTP (3-) + A 3'-phosphopolynucleotide | intracellular | 2.7.7.48, 2.7.7.52, 2.7.7.6 | Mvol_0001 or Mvol_0002 or Mvol_0217 or Mvol_0221 or Mvol_0222 or Mvol_1026 or Mvol_1027 or Mvol_1028 or Mvol_1029 or Mvol_1030 or Mvol_1207 or Mvol_1445 or Mvol_1700 or Mvol_1070 | -
MNXR59157_i: CTP:RNA cytidylyltransferase (DNA-directed) | A 3'-phosphopolynucleotide + CTP(3-) <-> diphosphate(3-) + A 3'-phosphopolynucleotide | intracellular | 2.7.7.48, 2.7.7.6 | Mvol_0001 or Mvol_0002 or Mvol_0217 or Mvol_0221 or Mvol_0222 or Mvol_1026 or Mvol_1027 or Mvol_1028 or Mvol_1029 or Mvol_1030 or Mvol_1207 or Mvol_1445 or Mvol_1700 or Mvol_1070 | -
MNXR14584_i: Deoxycytidine triphosphate:DNA deoxynucleotidyltransferase (DNA-directed) | diphosphate(3-) + DNA <-> dCTP(3-) + DNA | intracellular | 2.7.7.7 | Mvol_1407 or Mvol_1418 or Mvol_1419 or Mvol_1670 | -
MNXR4649_i: 2'-Deoxyuridine 5'-triphosphate:oxydized-thioredoxin 2'-oxidoreductase | thioredoxin + CTP(3-) <-> thioredoxin disulfide + H2O + dCTP(3-) | intracellular | 1.17.4.2 | Mvol_1467 | -
MNXR55764_i: ATP:dCDP phosphotransferase | H(+) + ATP + dCDP <-> dCTP(3-) + ADP | intracellular | 2.7.4.6 | Mvol_1361 or MetaCyc_GHV9_1387_MONOMER | -
MNXR1475_i: dCTP aminohydrolase | H(+) + H2O + dCTP(3-) <-> NH4(+) + dUTP(3-) | intracellular | 3.5.4.13, 3.5.4.14 | Mvol_1036 or MetaCyc_GHV9_1048_MONOMER | -
MNXR4651_i: 2'-Deoxyuridine 5'-triphosphate:oxydized-thioredoxin 2'-oxidoreductase | thioredoxin disulfide + H2O + dUTP(3-) <-> UTP (3-) + thioredoxin | intracellular | 1.17.4.2 | Mvol_1467 | -
MNXR5117_i: NADPH:oxidized-thioredoxin oxidoreductase | H(+) + thioredoxin disulfide + NADPH <-> thioredoxin + NADP(+) | intracellular | 1.6.4.5, 1.8.1.9 | Mvol_0666 | -
MNXR55759_i: ATP:UDP phosphotransferase | H(+) + UDP + ATP <-> UTP (3-) + ADP | intracellular | 2.7.4.6 | Mvol_1361 or MetaCyc_GHV9_1387_MONOMER | -
MNXR1476_i: CTP aminohydrolase | H(+) + H2O + CTP(3-) <-> UTP (3-) + NH4(+) | intracellular | 3.5.4.13 | Mvol_1036 | -
MNXR1317_i: UTP:ammonia ligase (ADP-forming) | 2 H(+) + CTP(3-) + ADP + phosphate <-> UTP (3-) + NH4(+) + ATP | intracellular | 6.3.4.2 | Mvol_0041 or Mvol_0101 | -
MNXR1306_i: Cytosine aminohydrolase | H(+) + H2O + cytosine <-> NH4(+) + uracil | intracellular | 3.5.4.1 | - | -
MNXR1374_i: Cytidine aminohydrolase | H(+) + H2O + cytidine <-> NH4(+) + uridine | intracellular | 3.5.4.5 | - | -
MNXR4548_i: Uridine:phosphate alpha-D-ribosyltransferase | uridine + phosphate <-> uracil + alpha-D-ribose 1-phosphate(2-) | intracellular | 2.4.2.2, 2.4.2.3 | - | -
MNXR1813_i: deoxyuridine:orthophosphate 2-deoxy-D-ribosyltransferase | 2'-deoxyuridine + phosphate <-> uracil + 2-deoxy-alpha-D-ribose 1-phosphate(2-) | intracellular | 2.4.2.1, 2.4.2.2, 2.4.2.23, 2.4.2.4 | Mvol_1718 | -
MNXR5093_i: thymidine:phosphate deoxy-alpha-D-ribosyltransferase | thymidine + phosphate <-> thymine + 2-deoxy-alpha-D-ribose 1-phosphate(2-) | intracellular | 2.4.2.2, 2.4.2.4 | Mvol_1718 or MetaCyc_GHV9_1764_MONOMER | -
MNXR32700_i: UTP:L-glutamine amido-ligase (ADP-forming) | 2 H(+) + CTP(3-) + ADP + L-glutamate + phosphate <-> UTP (3-) + H2O + ATP + L-glutamine zwitterion | intracellular | 6.3.4.2 | Mvol_0041 or Mvol_0101 or MetaCyc_GHV9_43_MONOMER or MetaCyc_GHV9_104_MONOMER | -
MNXR33037_i: hydrogen-carbonate:L-glutamine amido-ligase (ADP-forming, carbamate-phosphorylating) | H2O + 2 ATP + L-glutamine zwitterion + bicarbonate <-> 2 H(+) + carbamoyl phosphate(2-) + 2 ADP + L-glutamate + phosphate | intracellular | 6.3.5.5 | Mvol_0245 or Mvol_1173 or MetaCyc_GHV9_1189_MONOMER | -
MNXR856_i: carbamoyl-phosphate:L-aspartate carbamoyltransferase | H(+) + N-carbamoyl-L-aspartate(2-) + phosphate <-> carbamoyl phosphate(2-) + L-aspartate(1-) | intracellular | 2.1.3.2 | Mvol_0600 or Mvol_1304 or MetaCyc_GHV9_613_MONOMER or MetaCyc_GHV9_1324_MONOMER | -
MNXR1816_i: dUTP nucleotidohydrolase | H2O + dUTP(3-) <-> H(+) + diphosphate(3-) + dUMP | intracellular | 3.6.1.19, 3.6.1.23 | Mvol_0657 or Mvol_1457 or MetaCyc_GHV9_670_MONOMER | -
MNXR56041_i: ATP:dUMP phosphotransferase | dUDP + ADP <-> dUMP + ATP | intracellular | 2.7.4.14, 2.7.4.22, 2.7.4.25, 2.7.4.4, 2.7.4.9, 2.7.4.- | Mvol_1015 | -
MNXR5095_i: 5,10-Methylenetetrahydrofolate:dUMP C-methyltransferase | (6R)-5,10-methylenetetrahydrofolate + dUMP <-> dTMP + dihydrofolate(2-) | intracellular | 2.1.1.45 | Mvol_0970 | -
MNXR55303_i: ATP:dTMP phosphotransferase | dTDP + ADP <-> dTMP + ATP | intracellular | 2.7.4.12, 2.7.4.9 | Mvol_1015 or MetaCyc_GHV9_1027_MONOMER | -
MNXR3878_i: Thymidylate 5'-phosphohydrolase | H2O + dTMP <-> thymidine + phosphate | intracellular | 3.1.3.35, 3.1.3.5 | Mvol_0166 | -
MNXR14585_i: deoxythymidine triphosphate:DNA deoxynucleotidyltransferase (DNA-directed) | diphosphate(3-) + DNA <-> dTTP(3-) + DNA | intracellular | 2.7.7.7 | Mvol_1407 or Mvol_1418 or Mvol_1419 or Mvol_1670 | -
MNXR55761_i: ATP:dTDP phosphotransferase | H(+) + dTDP + ATP <-> dTTP(3-) + ADP | intracellular | 2.7.4.6 | Mvol_1361 or MetaCyc_GHV9_1387_MONOMER | -
MNXR55763_i: ATP:dUDP phosphotransferase | H(+) + ATP + dUDP <-> dUTP(3-) + ADP | intracellular | 2.7.4.6 | Mvol_1361 | -
MNXR9364_i: (S)-dihydroorotate:fumarate oxidoreductase | orotate + succinate(2-) <-> (S)-dihydroorotate + fumarate(2-) | intracellular | 1.3.98.1 | Mvol_1191 or MetaCyc_GHV9_1209_MONOMER | -
MNXR1576_i: (S)-dihydroorotate amidohydrolase | H2O + (S)-dihydroorotate <-> H(+) + N-carbamoyl-L-aspartate(2-) | intracellular | 3.5.2.3 | Mvol_0788 or MetaCyc_GHV9_801_MONOMER | -
MNXR59294_i: (S)-dihydroorotate:quinone oxidoreductase | orotate + a quinol <-> a quinone + (S)-dihydroorotate | intracellular | 1.3.5.2 | Mvol_1191 | -
MNXR5700_i: (S)-dihydroorotate:NAD+ oxidoreductase | H(+) + NADH(2-) + orotate <-> (S)-dihydroorotate + NAD(+) | intracellular | 1.3.1.14, 1.3.3.2, 1.3.99.11 | Mvol_1191 or MetaCyc_GHV9_1209_MONOMER | -
MNXR55760_i: ATP:CDP phosphotransferase | H(+) + CDP + ATP <-> CTP(3-) + ADP | intracellular | 2.7.4.3, 2.7.4.6 | Mvol_1361 or MetaCyc_GHV9_1387_MONOMER | -
MNXR55182_i: ATP:CMP phosphotransferase | CDP + ADP <-> ATP + CMP | intracellular | 2.7.4.14, 2.7.4.25, 2.7.4.3 | Mvol_0662 or MetaCyc_GHV9_675_MONOMER | -
MNXR3877_i: Cytidine-5'-monophosphate phosphohydrolase | H2O + CMP <-> cytidine + phosphate | intracellular | 3.1.3.1, 3.1.3.2, 3.1.3.5 | Mvol_0166 | -
MNXR55188_i: ATP:dCMP phosphotransferase | dCDP + ADP <-> dCMP(2-) + ATP | intracellular | 2.7.4.14, 2.7.4.25, 2.7.4.- | Mvol_0662 or MetaCyc_GHV9_675_MONOMER | -
MNXR3876_i: 2'-Deoxycytidine 5'-monophosphate phosphohydrolase | H2O + dCMP(2-) <-> 2'-deoxycytidine + phosphate | intracellular | 3.1.3.-, 3.1.3.5 | Mvol_0166 | -
MNXR55753_i: dCDP nucleotidohydrolase | H2O + dCDP <-> H(+) + dCMP(2-) + phosphate | intracellular | 3.6.1.12, 3.6.1.15, 3.6.1.19, 3.6.1.6, 3.6.1.9 | Mvol_0662 | -

Genes: Mvol_1686, Mvol_0662, MetaCyc_GHV9_1075_MONOMER, MetaCyc_GHV9_1279_MONOMER, MetaCyc_GHV9_675_MONOMER, MetaCyc_GHV9_1732_MONOMER, Mvol_0245, Mvol_1173, MetaCyc_GHV9_1189_MONOMER, Mvol_0600, Mvol_1304, MetaCyc_GHV9_613_MONOMER, MetaCyc_GHV9_1324_MONOMER, Mvol_0788, MetaCyc_GHV9_801_MONOMER, Mvol_1191, MetaCyc_GHV9_1209_MONOMER, Mvol_1090, MetaCyc_GHV9_1103_MONOMER, Mvol_0001, Mvol_0002, Mvol_0217, Mvol_0221, Mvol_0222, Mvol_1026, Mvol_1027, Mvol_1028, Mvol_1029, Mvol_1030, Mvol_1207, Mvol_1445, Mvol_1700, Mvol_1070, Mvol_1361, MetaCyc_GHV9_1387_MONOMER, Mvol_1036, Mvol_0041, Mvol_0101, MetaCyc_GHV9_43_MONOMER, MetaCyc_GHV9_104_MONOMER, Mvol_0668, MetaCyc_GHV9_681_MONOMER, Mvol_0166, Mvol_0666, Mvol_1467, MetaCyc_GHV9_1048_MONOMER, Mvol_1407, Mvol_1418, Mvol_1419, Mvol_1670, Mvol_0657, Mvol_1457, MetaCyc_GHV9_670_MONOMER, Mvol_1015, Mvol_1718, Mvol_0970, MetaCyc_GHV9_1027_MONOMER, MetaCyc_GHV9_1764_MONOMER, Mvol_0759, MetaCyc_GHV9_772_MONOMER